Path2Models BMID000000141907: Glycosphingolipid biosynthesis - ganglio series
Organism: Caldilinea aerophila (strain DSM 14535 / JCM 11387 / NBRC 104270 / STL-6-O1)
2 reactions and 1 gene.
The model assigns no subsystems; reactions are grouped by the KEGG pathway of their KEGG reaction, so a group may be only a fragment of its pathway. Arrows are two-way because the pipeline did not curate directions.

- H(+) + UDP + beta-D-GalNAc-(1->4)-[alpha-Neu5Ac-(2->3)]-beta-D-Gal-(1->4)-beta-D-Glc-(1<->1')-Cer <-> UDP-N-acetyl-alpha-D-galactosamine + alpha-N-acetylneuraminyl-(2->3)-alpha-D-galactosyl-(1->4)-beta-D-glucosyl-(1<->1)-ceramide in the intracellular. (N-Acetylneuraminyl)-galactosylglucosylceramide N-acetylgalactosaminyltransferase (EC 2.4.1.165, 2.4.1.92), encoded by CLDAP_07510. KEGG R04584, R04615.
- H2O + beta-D-GalNAc-(1->4)-[alpha-Neu5Ac-(2->3)]-beta-D-Gal-(1->4)-beta-D-Glc-(1<->1')-Cer <-> N-acetyl-D-galactosamine + alpha-N-acetylneuraminyl-(2->3)-alpha-D-galactosyl-(1->4)-beta-D-glucosyl-(1<->1)-ceramide in the intracellular. N-Acetyl-D-galactosaminyl-(N-acetylneuraminyl)-D-galactosyl-D- glucosylceramide N-acetylhexosaminohydrolase (EC 3.2.1.52), encoded by CLDAP_07510. KEGG R04586, R06004.